Propanoate metabolism in Nocardia nova SH22a
Subsystem of KBase model GCF_000523235.1, a genome-scale metabolic model of Nocardia nova SH22a. It holds 9 reactions and 20 genes.
The model file names no subsystems; reactions are grouped by the subsystem or pathway that their identifiers have in BiGG, VMH, KEGG or MetaCyc, so a group may be only a fragment of its pathway.

reaction | equation | compartment | EC | gene rule | PMID
rxn00671_c0: 2-Methyl-3-oxopropanoate:NAD+ oxidoreductase (CoA-propanoylating) | NAD + CoA + 3-Oxo-2-methylpropanoate <=> NADH + CO2 + Propionyl-CoA | cytosol | 1.2.1.27 | NONO_RS20550 or (NONO_RS13160 and NONO_RS06030) | -
rxn00679_c0: propanoyl-CoA:oxaloacetate C-propanoyltransferase (thioester-hydrolysing, 1-carboxyethyl-forming) | H2O + Oxaloacetate + Propionyl-CoA => CoA + H+ + 2-Methylcitrate | cytosol | 2.3.3.5, 4.1.3.31 | NONO_RS17775 and NONO_RS30820 and NONO_RS11245 | -
rxn03060_c0: 2-Hydroxybutane-1,2,3-tricarboxylate hydro-lyase | 2-Methylcitrate <=> H2O + cis-2-Methylaconitate | cytosol | 4.2.1.79 | NONO_RS30830 and NONO_RS17765 | -
rxn00670_c0: propanoyl-CoA:phosphate propanoyltransferase | Phosphate + Propionyl-CoA <=> CoA + Propionyl phosphate | cytosol | 2.3.1.-, 2.3.1.222, 2.3.1.8 | NONO_RS35480 | -
rxn00985_c0: ATP:propanoate phosphotransferase | ATP + Propionate <=> ADP + Propionyl phosphate | cytosol | 2.7.2.1, 2.7.2.15 | NONO_RS35475 | -
rxn00669_c0: Propanoate:CoA ligase (ADP-forming) | ATP + CoA + Propionate <=> ADP + Phosphate + Propionyl-CoA | cytosol | 6.2.1.13 | NONO_RS26045 and NONO_RS17785 and NONO_RS03610 and NONO_RS14010 and NONO_RS01875 and NONO_RS08550 and NONO_RS13775 | -
rxn00289_c0: (2S,3R)-3-hydroxybutane-1,2,3-tricarboxylate pyruvate-lyase (succinate-forming) | Methylisocitrate <=> Pyruvate + Succinate | cytosol | 4.1.3.30 | NONO_RS30825 and NONO_RS17770 and NONO_RS18015 | -
rxn00986_c0: ATP:propanoate adenylyltransferase | PPi + Propionyladenylate => ATP + Propionate | cytosol | 6.2.1.1, 6.2.1.17 | NONO_RS26045 and NONO_RS17785 and NONO_RS03610 and NONO_RS14010 and NONO_RS01875 and NONO_RS08550 and NONO_RS13775 | -
rxn00675_c0: Propionyladenylate:CoA propionyltransferase | CoA + Propionyladenylate => AMP + H+ + Propionyl-CoA | cytosol | 6.2.1.1, 6.2.1.17 | NONO_RS26045 and NONO_RS17785 and NONO_RS03610 and NONO_RS14010 and NONO_RS01875 and NONO_RS08550 and NONO_RS13775 | -